A KEGG organism pathway
Organism: Aneurinibacillus sp. Ricciae_BoGa-3 (Prokaryotes > Bacteria > Bacilli > Aneurinibacillus)
Derived from the reference map by orthology, which does not show that the pathway is active here.
Only part of this genome's gene assignments is listed here.

[Interactions and regulation (reference wiring, genes placed by orthology)]
  Sulfate/Thiosulfate is linked to cysT (relation type not given).
  Orthophosphate is linked to the complex of pstA + pstC + pstS (relation type not given).
  4-Amino-5-hydroxymethyl-2-methylpyrimidine/N-Formyl-4-amino-5-aminomethyl-2-methylpyrimidine is linked to PP175_02590 [thiX] (relation type not given).
  Molybdate is linked to modA (relation type not given).
  L-Cystine is linked to PP175_22395 [tcyA] (relation type not given).
  L-Valine/L-Leucine/L-Isoleucine is linked to the complex of PP175_03265 [livM]/PP175_10850 [livM] + PP175_10840 [livK] (relation type not given).
  Oligopeptide is linked to PP175_08655 [oppD] (relation type not given).
  Dipeptide is linked to the complex of PP175_06375 [dppC] + PP175_06370 [dppB1] + PP175_06385 [dppE] (relation type not given).
  Methyl beta-D-galactoside is linked to the complex of mglC + mglB (relation type not given).
  AI-2/D-Ribose/D-Xylose is linked to PP175_17490 [rbsB] (relation type not given).

[Genes]
  PP175_03265: branched-chain amino acid ABC transporter permease [K01998]
  PP175_10850: branched-chain amino acid ABC transporter permease [K01998]
  PP175_10840: ABC transporter substrate-binding protein [K01999]
  modA (PP175_02395): molybdate transport system substrate-binding protein [K02020]
  pstC (PP175_00960): phosphate transport system permease protein [K02037]
  pstA (PP175_00965): phosphate transport system permease protein [K02038]
  pstS (PP175_00955): phosphate transport system substrate-binding protein [K02040]
  cysT (PP175_09965): sulfate/thiosulfate transport system permease protein [K02046]
  PP175_22395: amino acid ABC transporter substrate-binding protein [K02424]
  rbsD (PP175_10445): D-ribose pyranase [K06726; EC 5.4.99.62]
  ftsX (PP175_23145): cell division transport system permease protein [K09811]
  ftsE (PP175_23150): cell division transport system ATP-binding protein [K09812]
  PP175_17490: LacI family DNA-binding transcriptional regulator [K10439]
  mglB (PP175_24880): methyl-galactoside transport system substrate-binding protein [K10540]
  mglC (PP175_24870): methyl-galactoside transport system permease protein [K10541]
  PP175_08655: ABC transporter ATP-binding protein [K15583]
  PP175_02590: ABC transporter permease [K15599]
  PP175_06385: peptide ABC transporter substrate-binding protein [K16199]
  PP175_06370: ABC transporter permease [K16200]
  PP175_06375: ABC transporter permease [K16201]
  PP175_09970: sulfate ABC transporter substrate-binding protein [K23163]

Name of this pathway: ABC transporters - Aneurinibacillus sp. Ricciae_BoGa-3
KEGG pathway aneu02010
Class: Environmental Information Processing > Membrane transport
